One subsystem of AGORA2 Klebsiella pneumoniae subsp pneumoniae KPNIH2, a genome-scale metabolic model of Klebsiella pneumoniae subsp pneumoniae KPNIH2, version 2.01: 29 reactions and 42 genes.
Reactions are grouped by the subsystem they have in other AGORA2 strains.

1. 4-amino-4-deoxychorismate synthase, EC 2.6.1.85
   chorismate + L-glutamine -> 4-amino-4-deoxychorismate + L-glutamate  (cytoplasm)
   Genes: 1087441.3.1641_21.peg or 1087441.3.1838_22.peg

2. 4-aminobenzoate synthase, EC 4.1.3.38
   4-amino-4-deoxychorismate -> 4-Aminobenzoate + H+ + Pyruvate  (cytoplasm)
   Genes: 1087441.3.3479.peg

3. dihydropteroate synthase, EC 2.5.1.15
   2-Amino-4-hydroxy-6-hydroxymethyl-7,8-dihydropteridine + 4-Aminobenzoate -> Dihydropteroate + H2O  (cytoplasm)
   Genes: WP_002918371.1 or KPNIH2_RS23710 or WP_002898157.1

4. dihydrofolate synthase, EC 6.3.2.12
   ATP + Dihydropteroate + L-glutamate -> ADP + 7,8-Dihydrofolate + H+ + phosphate  (cytoplasm)
   Genes: 1087441.3.207_11_19.peg

5. dihydrofolate reductase, EC 1.5.1.3
   7,8-Dihydrofolate + NADP+ <-> Folate + NADPH  (cytoplasm)
   Genes: KPNIH2_RS16350 or WP_002888320.1 or KPNIH2_RS00285 or KPNIH2_RS14700 or WP_002894255.1

6. Dihydrofolate Reductase, EC 1.5.1.3
   7,8-Dihydrofolate + H+ + NADPH <-> NADP+ + 5,6,7,8-Tetrahydrofolate  (cytoplasm)
   Genes: 1087441.3.2671_12.peg

7. 5-Formyltetrahydrofolate:L-glutamate N-formiminotransferase
   5-formyltetrahydrofolate(2-) + L-glutamate <-> H+ + N-Formyl-L-glutamate + 5,6,7,8-Tetrahydrofolate  (cytoplasm)
   Genes: WP_002919147.1 or KPNIH2_RS02620

8. TetrahydrofolateL-glutamate gamma-ligase (ADP-forming), EC 6.3.2.17
   ATP + L-glutamate + 5,6,7,8-Tetrahydrofolate -> ADP + H+ + phosphate + Tetrahydrofolyl-[Glu](2)  (cytoplasm)
   Genes: 1087441.3.207_11_19.peg

9. Glutamate formiminotransferase (EC 2.1.2.5) @ Glutamate formyltransferase
   5-Formiminotetrahydrofolate + L-glutamate <-> N-Formimidoyl-L-glutamate + H+ + 5,6,7,8-Tetrahydrofolate  (cytoplasm)
   Genes: WP_002919147.1 or KPNIH2_RS02620

10. Glycine Cleavage System, EC 2.1.2.10
   Glycine + NAD+ + 5,6,7,8-Tetrahydrofolate -> CO2 + 5,10-Methylenetetrahydrofolate + NADH + Ammonium  (cytoplasm)
   Genes: WP_002909092.1 or WP_004151782.1 or WP_004152007.1 or KPNIH2_RS26230

11. methylenetetrahydrofolate reductase NADPH2, EC 1.5.1.20
   5-Methyltetrahydrofolate + NADP+ <-> 2 H+ + 5,10-Methylenetetrahydrofolate + NADPH  (cytoplasm)
   Genes: KPNIH2_RS09500 or WP_002882952.1

12. Methylenetetrahydrofolate Dehydrogenase (NADP), EC 1.5.1.5
   5,10-Methylenetetrahydrofolate + NADP+ <-> 5,10-Methenyltetrahydrofolate + NADPH  (cytoplasm)
   Genes: KPNIH2_RS22875 and KPNIH2_RS22875

13. aminomethyltransferase
   5-formyltetrahydrofolate(2-) + H+ <-> H2O + 5,10-Methenyltetrahydrofolate  (cytoplasm)
   Genes: KPNIH2_RS26230 or WP_004152007.1

14. Methenyltetrahydrofolate Cyclohydrolase, EC 3.5.4.9
   H2O + 5,10-Methenyltetrahydrofolate <-> 10-Formyltetrahydrofolate + H+  (cytoplasm)
   Genes: KPNIH2_RS22875 and KPNIH2_RS22875

15. Folylpolyglutamate Synthetase (10Fthf), EC 6.3.2.17
   10-Formyltetrahydrofolate + ATP + 4 L-glutamate -> 10-formyltetrahydrofolate-[Glu](5) + ADP + 3 H2O + H+ + phosphate  (cytoplasm)
   Genes: KPNIH2_RS26835 and KPNIH2_RS26835

16. formyltetrahydrofolate deformylase, EC 3.5.1.10
   10-Formyltetrahydrofolate + H2O -> Formate + H+ + 5,6,7,8-Tetrahydrofolate  (cytoplasm)
   Genes: WP_004151854.1 or KPNIH2_RS16690

17. rxn03005
   N2-Formyl-N1-(5-phospho-D-ribosyl)glycinamide + 2 H+ + 5,6,7,8-Tetrahydrofolate <-> N1-(5-Phospho-D-ribosyl)glycinamide + H2O + 5,10-Methenyltetrahydrofolate  (cytoplasm)
   Genes: WP_004152007.1 or KPNIH2_RS26230

18. dihydropteroate synthase, EC 2.5.1.15
   2-Amino-4-hydroxy-6-hydroxymethyl-7,8-dihydropteridine diphosphate + 4-Aminobenzoate -> Dihydropteroate + Diphosphate  (cytoplasm)
   Genes: 1087441.3.829.peg

19. alkaline phosphatase (Dihydroneopterin), EC 3.1.3.1
   7,8-dihydroneopterin 3-triphosphate(4-) + 3 H2O -> Dihydroneopterin + 2 H+ + 3 phosphate  (cytoplasm)
   Genes: WP_004232385.1 or WP_002904861.1 or WP_002902516.1 or KPNIH2_RS22085 or WP_002904854.1

20. dihydroneopterin aldolase, EC 4.1.2.25
   Dihydroneopterin -> 2-Amino-4-hydroxy-6-hydroxymethyl-7,8-dihydropteridine + glycolaldehyde  (cytoplasm)
   Genes: 1087441.3.697_7.peg

21. 2-amino-4-hydroxy-6-hydroxymethyldihydropteridine diphosphokinase, EC 2.7.6.3
   2-Amino-4-hydroxy-6-hydroxymethyl-7,8-dihydropteridine + ATP -> 2-Amino-4-hydroxy-6-hydroxymethyl-7,8-dihydropteridine diphosphate + AMP + H+  (cytoplasm)
   Genes: 1087441.3.3966.peg

22. Meso-diaminopimelate D-dehydrogenase, EC 1.4.1.16
   meso-2,6-Diaminoheptanedioate + H2O + NADP+ <-> H+ + L-2-Amino-6-oxopimelate + NADPH + Ammonium  (cytoplasm)
   Genes: 1087441.3.1455.peg

23. Dihydroneopterin triphosphate pyrophosphatase, EC 3.6.1.-
   7,8-dihydroneopterin 3-triphosphate(4-) + H2O -> Dihydroneopterin monophosphate + H+ + Diphosphate  (cytoplasm)

24. Dihydroneopterin monophosphate dephosphorylase, EC 3.6.1.-
   Dihydroneopterin monophosphate + H2O -> Dihydroneopterin + phosphate  (cytoplasm)

25. 5-Formethyltetrahydrofolate Cyclo-Ligase, EC 6.3.3.2
   5-formyltetrahydrofolate(2-) + ATP -> ADP + 5,10-Methenyltetrahydrofolate + phosphate  (cytoplasm)
   Genes: KPNIH2_RS20100 or WP_002916490.1 or KPNIH2_RS09310 or WP_002905503.1 or WP_002905758.1

26. GTP 7, 8-8, 9-Dihydrolase, EC 3.5.4.16
   GTP + H2O -> Formamidopyrimidine nucleoside triphosphate  (cytoplasm)
   Genes: KPNIH2_RS27405 or WP_002912741.1 or KPNIH2_RS27580

27. Formamidopyrimidine Nucleoside Triphosphate 7, 8-8, 9-Dihydrolase, EC 3.5.4.16
   Formamidopyrimidine nucleoside triphosphate + H2O -> 2,5-Diaminopyrimidine nucleoside triphosphate + Formate + H+  (cytoplasm)
   Genes: KPNIH2_RS27405 or KPNIH2_RS27580 or WP_002912741.1

28. GTP 7, 8-8, 9-Dihydrolase, EC 3.5.4.16
   2,5-Diaminopyrimidine nucleoside triphosphate -> 2,5-Diamino-6-(5-triphosphoryl-3,4-trihydroxy-2-oxopentyl)- amino-4-oxopyrimidine  (cytoplasm)
   Genes: KPNIH2_RS27405 or WP_002912741.1 or KPNIH2_RS27580

29. 2-Amino-4-Hydroxy-6- (Erythro-1, 2, 3-Trihydroxypropyl) Dihydropteridine Triphosphate 7, 8-8, 9-Dihydrolase, EC 3.5.4.16
   7,8-dihydroneopterin 3-triphosphate(4-) + H2O -> 2,5-Diamino-6-(5-triphosphoryl-3,4-trihydroxy-2-oxopentyl)- amino-4-oxopyrimidine  (cytoplasm)
   Genes: KPNIH2_RS27405 or WP_002912741.1 or KPNIH2_RS27580

Subsystem: Folate metabolism